BiGGr 562_54032: Extracellular exchange
Organism: Escherichia coli (genome 562.54032)
331 reactions.

Boundary reactions, extracellular space, both ways: hydrogenphosphate; carbon dioxide; iron(3+); hydron; manganese(2+); iron(2+); D-glucopyranose; zinc(2+); magnesium(2+); cob(I)alamin(1-); calcium(2+); nickel(2+); copper(2+); selenate; cobalt(2+); water; molybdate; sulfate; ammonium; potassium(1+); sodium(1+); chloride; dioxygen; tungstate; selenite(2-).

Boundary reactions, extracellular space, leaves the system: L-methionine; L-methionine (S)-S-oxide; N-acetyl-D-glucosamine; cellobiose; (R)-carnitine; hypoxanthine; L-isoleucine zwitterion; choline; (S)-lactate; L-leucine zwitterion; D-gluconate; nitrate; L-ornithinium(1+); L-glutamine; L-proline; glycerol; D-mannopyranose; adenine; gamma-aminobutyric acid; acetate; 2-oxoglutarate(2-); L-alanine; L-argininium(1+); L-aspartate(1-); pyruvate; succinate(2-); thymidine; D-ribofuranose; L-tyrosine; cytidine; 2'-deoxycytidine; fumarate(2-); D-glucitol; L-glutamate(1-); guanine; biotinate; 1,4-butanediammonium; spermidine(3+); thymine; xanthosine; 1-(5-hydroxy-2-oxo-2,3-dihydroimidazol-4-yl)urea; uracil; L-valine zwitterion; 7H-xanthine; 2'-deoxyguanosine; aldehydo-L-arabinose; beta-D-fructofuranose; alpha-D-galactose; D-xylopyranose; 2'-deoxyuridine; formate; glycine; dihydrogen; L-lysinium(1+); L-serine; thiamine(1+); L-tryptophan zwitterion; 2'-deoxyinosine; FMN; glutathione disulfide(2-); trimethylamine N-oxide; acetaldehyde; melibiose; sucrose; alpha,alpha-trehalose; palmitoleate; (R)-lactate; myristoleate; hydrogen sulfide; glutathionate(1-); meso-2,6-diaminopimelic acid dizwitterion; N-acetyl-beta-neuraminate; adenosine 5'-monophosphate(2-); dihydroxyacetone; alpha-L-fucose; D-Methionine; L-tartrate(2-); taurine; Maltopentaose; D-glyceraldehyde; D-glucopyranuronate; NMN(-); carbamimidic acid; beta-D-fructofuranose 6-phosphate(2-); L-rhamnopyranose; tetradecanoate; glycolate; D-glucopyranose 6-phosphate(2-); 2-dehydro-3-deoxy-D-gluconate; S-methyl-L-methionine; galactarate(2-); L-idonate; 3H-indole; trans-3-coumarate; acetoacetate; N-acetyl-D-mannosamine; aldehydo-D-galacturonate; adenosine; inosine; sn-glycerol 3-phosphate(2-); butyrate; lactose; octadecanoate; nicotinate; 2'-deoxyadenosine; D-serine; alpha-D-glucosamine 6-phosphate(1-); cadaverine(2+); oleate; cyanate; D-galactonate; glycine betaine; sulfite; L-ascorbic acid; beta-alanine; agmatinium(2+); myo-inositol hexakisphosphate(12-); hydrogenphosphite; hexanoate; L-lyxopyranose; N-Acetylmuramate; decanoate; aldehydo-D-allose; octanoate; 4-(trimethylammonio)butanoate; L-xylulose; GDP(3-); GTP(4-); trimethylammonium; D-fructofuranuronate; Maltotriose; cobinamide; Aerobactin; Coprogen; methane; cobamamide; propionate; nitric oxide; Flavin adenine dinucleotide oxidized; methanol; Fe(III)dicitrate; Fe(III)hydroxamate; Ferrichrome; Fe-enterobactin; Generic ferrioxamine-Fe-III; 3'-AMP(2-); guanosine 3'-monophosphate(2-); 3'-UMP(2-); D-glycerate; (enterobacterial common antigen)x4 core oligosaccharide lipid A.

Boundary reactions, extracellular space, leaves the system: (R)-malate(2-); mercury(2+); ferroheme b(2-); methanesulfonate; 2',3'-cyclic AMP(1-); 2',3'-cyclic GMP(1-); 2',3'-cyclic UMP(1-); sulfonatoacetate; butane-1-sulfonate; ethanesulfonate; tyraminium; IMP(2-); Fe(III)hydoxamate, unloaded; 2,3-diaminopropionate; cadmium(2+); enterobactin; Ferrichrome minus Fe(III); L-cysteinylglycine zwitterion; N,N'-diacetylchitobiose; guanosine 5'-monophosphate(2-); hydrogen peroxide; uridine 5'-monophosphate(2-); pyridoxaminium(1+); fructosyllysine(1+); Phosphoethanolamine KDO(2)-lipid (A); Hepta-acylated core oligosaccharide lipid A (E. coli); ethanolaminium(1+); hexadecanoate; D-glucarate(2-); D-alanine; D-mannitol; maltose; (R)-pantothenate; L-asparagine; citrate(3-); (S)-malate(2-); nitrite; 2-ammonio-2-deoxy-D-glucopyranose; myo-inositol; L-phenylalanine zwitterion; L-threonine zwitterion; uridine; dodecanoate; D-ribofuranose 5-phosphate(2-); glycerol 2-phosphate(2-); Hepta-acylated KDO(2)-lipid (A); cytidine 5'-monophosphate(2-); Maltohexaose; cytosine; ethanol; glycerophosphatidylethanolamine; phenylacetaldehyde; L-histidine zwitterion; dimethyl sulfoxide; (S)-propane-1,2-diol; 3-phenylpropionate; N-acetyl-alpha-D-glucosamine 1-phosphate(2-); galactitol; 1-phosphonato-alpha-D-glucuronate(3-); O-phosphonato-L-threonine(2-); formaldehyde; pyridoxine; N-acetyl-alpha-D-galactosamine; sulfur dioxide; dimethyl sulfide; N-acetyl-alpha-D-galactosamine 1-phosphate(2-); hydrogen cyanide; O(4)-phosphonatotyrosine(2-); UDP-N-acetyl-alpha-D-glucosamine(2-); UDP-N-acetyl-alpha-D-galactosamine(2-); UDP-alpha-D-glucose(2-); UDP-alpha-D-galactose(2-); UDP-alpha-D-glucuronate(3-); 1,4-alpha-D-glucan; O-phosphonato-L-serine(2-); 5'-xanthylate(2-); 2'-deoxyadenosine 5'-monophosphate(2-); 2'-deoxyinosine 5'-phosphate(2-); isethionate; arsenite(3-); thiocyanate; Ferric 2,3-dihydroxybenzoylserine; Ferroxamine minus Fe(3); choline alfoscerate; sn-glycero-3-phosphoglycerol(1-); 1-(sn-glycero-3-O-phosphonato)-1D-myo-inositol; sn-glycero-3-phosphoserine(1-); 2-phenylethanaminium; 3,4-dihydroxyphenylacetaldehyde; L-cysteine zwitterion; guanosine; orotate; 2-(alpha-D-mannosyl)-D-glycerate; L-methionine (R)-S-oxide; 2'-deoxyguanosine 5'-monophosphate(2-); (4-hydroxyphenyl)acetaldehyde; 3-(3-hydroxyphenyl)propanoate; alpha-D-mannose 6-phosphate(2-); Thiosulfate; dinitrogen oxide; Maltotetraose; D-alanyl-D-alanine zwitterion; dTMP(2-); (R)-lipoic acid; pyridoxal; D-glucopyranose 1-phosphate(2-); L-prolinylglycine zwitterion; beta-D-galactose; dUMP(2-); (R)-propane-1,2-diol; superoxide; alpha-D-galactose 1-phosphate(2-); 2'-deoxycytosine 5'-monophosphate(2-); 2',3'-cyclic CMP(1-); 3'-CMP(2-); 7H-purine-2,6,8-triol; shikimate; Coprogen unloaded (no Fe(III)); silver(1+); D-cysteine zwitterion; O-acetyl-L-serine; copper(1+); aerobactinate(3-); dopaminium(1+); D-tartrate(2-); L-galactonate; L-homoserine; (S)-carnitine; L-alanine-D-glutamate-meso-2,6-diaminoheptanedioate-D-alanine; 5-dehydro-D-gluconate; L-alanine-D-glutamate-meso-2,6-diaminoheptanedioate; psicosyllysine(1+); N-Acetyl-D-glucosamine(anhydrous)N-Acetylmuramic acid; propanal; L-alanyl-D-glutamate(1-); S-methyl-5-thio-D-ribofuranose; L-alanyl-L-glutamate(1-); tetracycline zwitterion; minocycline zwitterion; hydroquinone O-beta-D-glucopyranoside; D-xylonate; (2R,4S)-2-methyltetrahydrofuran-2,3,3,4-tetrol; doxorubicin; 3-sulfopropanediol(1-); caesium(1+); Fusidic acid; methylphosphonate(1-); chloramphenicol; novobiocin; 2-deoxy-D-glucopyranose.

Boundary reactions, extracellular space, leaves the system: 6-sulfo-alpha-D-quinovose(1-); N-(4-aminobenzoyl)-L-glutamate; rifampicin; 1-O-methyl-Beta-D-glucuronate; (-)-quinic acid; 3-hydroxypropionate.